One subsystem of AGORA2 Staphylococcus epidermidis NIHLM018, a genome-scale metabolic model of Staphylococcus epidermidis NIHLM018, version 2.01: 9 reactions and 16 genes.

reaction | equation | compartment | EC | gene rule | PMID
Aminobutyraldehyde Dehydrogenase | 4-Aminobutanal + Water + Nicotinamide adenine dinucleotide -> 4-Aminobutanoate + 2 proton + Nicotinamide adenine dinucleotide - reduced | cytosol | 1.2.1.-, 1.2.1.19, 1.2.1.3 | (EQW00_RS04095 or WP_002501779.1 or HMPREF9979_RS04755 or EQW00_RS04705 or HMPREF9979_RS03220 or EQW00_RS02325) or (WP_002485055.1 or HMPREF9979_RS01450) | -
4-Aminobutyraldehyde:nad[c]+ oxidoreductase | 4-Aminobutanal + Water + Nicotinamide adenine dinucleotide phosphate <-> 4-Aminobutanoate + 2 proton + Nicotinamide adenine dinucleotide phosphate - reduced | cytosol | 1.2.1.3 | HMPREF9979_RS03220 or EQW00_RS04705 or EQW00_RS02325 or HMPREF9979_RS04755 or WP_002501779.1 or EQW00_RS04095 | -
Aspartate 1-Decarboxylase | L-aspartate + proton -> beta-alanine + Carbon dioxide | cytosol | 4.1.1.11, 4.1.1.15 | 979215.3.1016.peg | -
B-alanine-pyruvate aminotransferase | beta-alanine + Pyruvate <-> L-alanine + 3-oxopropanoate | cytosol | 2.6.1.18 | dat | -
beta-Alanyl-N(pai)-methyl-L-histidine hydrolase | Anserine + Water <-> 3-Methylhistidine + beta-alanine | cytosol | - | EQW00_RS06610 | -
N-(D-1-carboxyethyl)-beta-alanine:NAD+ oxidoreductase(beta-alanine-forming) | beta-Alanopine + Water + Nicotinamide adenine dinucleotide <-> beta-alanine + proton + Nicotinamide adenine dinucleotide - reduced + Pyruvate | cytosol | - | HMPREF9979_RS00265 | -
N-Acetyl-beta-alanine amidohydrolase | Water + N-Acetyl-beta-alanine <-> Acetate + beta-alanine | cytosol | - | HMPREF9979_RS10600 or nagA | -
beta-Alanyl-CoA cmmonia-lyase | beta-Alanyl-CoA <-> proton + Ammonium + acryloyl-CoA(4-) | cytosol | - | HMPREF9979_RS01625 or argH | -
Beta-Aminopropion Aldehyde:NAD+ Oxidoreductase | beta-Aminopropion aldehyde + Water + Nicotinamide adenine dinucleotide -> beta-alanine + 2 proton + Nicotinamide adenine dinucleotide - reduced | cytosol | - | EQW00_RS04095 or WP_002501779.1 or HMPREF9979_RS03220 or EQW00_RS04705 or EQW00_RS02325 or HMPREF9979_RS04755 | -

Subsystem: Beta-alanine metabolism